KBase model GCF_000284615.1: Alternate Carbon Metabolism
Organism: Marinobacter nauticus ATCC 49840
4 reactions and 4 genes.
The model file names no subsystems; reactions are grouped by the subsystem or pathway that their identifiers have in BiGG, VMH, KEGG or MetaCyc, so a group may be only a fragment of its pathway.

1. Glycolate oxidase (rxn08655_c0)
   Glycolate + Ubiquinone-8 <-> Glyoxalate + Ubiquinol-8  (cytosol)
   Genes: MARHY_RS15005 and glcE and glcF

2. Glycolate oxidase (rxn08656_c0)
   Glycolate + Menaquinone 8 -> Glyoxalate + Menaquinol 8  (cytosol)
   Genes: MARHY_RS15005 and glcE and glcF

3. Glycolate oxidase (rxn08657_c0)
   Glycolate + 2-Demethylmenaquinone 8 -> Glyoxalate + 2-Demethylmenaquinol 8  (cytosol)
   Genes: MARHY_RS15005 and glcE and glcF

4. Amylomaltase (maltohexaose) (rxn08129_c0), EC 2.4.1.25
   Maltose + Maltohexaose <-> D-Glucose + Maltoheptaose  (cytosol)
   Genes: malQ